SRR9275310.asm1 (Gibbons-Lab/2021_microbiome_course_data): Transport, Inner Membrane (part 1 of 2)
Organism: an organism or community that the file does not name
302 reactions and 97 genes.
The model file names no subsystems; reactions are grouped by the subsystem or pathway that their identifiers have in BiGG, VMH, KEGG or MetaCyc, so a group may be only a fragment of its pathway.

- 1,2-Diacyl-sn-glycerol (didodecanoyl, n-C12:0) [periplasm] -> 1,2-Diacyl-sn-glycerol (didodecanoyl, n-C12:0) [cytosol]. 1,2 diacylglycerol transport via flipping (periplasm to cytoplasm, n-C12:0), no gene assigned.
- 1,2-Diacyl-sn-glycerol (ditetradecanoyl, n-C14:0) [periplasm] -> 1,2-Diacyl-sn-glycerol (ditetradecanoyl, n-C14:0) [cytosol]. 1,2 diacylglycerol transport via flipping (periplasm to cytoplasm, n-C14:0), no gene assigned.
- 1,2-Diacyl-sn-glycerol (ditetradec-7-enoyl, n-C14:1) [periplasm] -> 1,2-Diacyl-sn-glycerol (ditetradec-7-enoyl, n-C14:1) [cytosol]. 1,2 diacylglycerol transport via flipping (periplasm to cytoplasm, n-C14:1), no gene assigned.
- 1,2-Diacyl-sn-glycerol (dihexadecanoyl, n-C16:0) [periplasm] -> 1,2-Diacyl-sn-glycerol (dihexadecanoyl, n-C16:0) [cytosol]. 1,2 diacylglycerol transport via flipping (periplasm to cytoplasm, n-C16:0), no gene assigned.
- 1,2-Diacyl-sn-glycerol (dihexadec-9-enoyl, n-C16:1) [periplasm] -> 1,2-Diacyl-sn-glycerol (dihexadec-9-enoyl, n-C16:1) [cytosol]. 1,2 diacylglycerol transport via flipping (periplasm to cytoplasm, n-C16:1), no gene assigned.
- 1,2-Diacyl-sn-glycerol (dioctadecanoyl, n-C18:0) [periplasm] -> 1,2-Diacyl-sn-glycerol (dioctadecanoyl, n-C18:0) [cytosol]. 1,2 diacylglycerol transport via flipping (periplasm to cytoplasm, n-C18:0), no gene assigned.
- 1,2-Diacyl-sn-glycerol (dioctadec-11-enoyl, n-C18:1) [periplasm] -> 1,2-Diacyl-sn-glycerol (dioctadec-11-enoyl, n-C18:1) [cytosol]. 1,2 diacylglycerol transport via flipping (periplasm to cytoplasm, n-C18:1), no gene assigned.
- 2,3-diaminopropionate [periplasm] + H+ [periplasm] -> 2,3-diaminopropionate [cytosol] + H+ [cytosol]. 2,3-diaminopropionate transport in via proton symport, no gene assigned.
- 2,5-diketo-D-gluconate [periplasm] + H+ [periplasm] -> 2,5-diketo-D-gluconate [cytosol] + H+ [cytosol]. 2 5 diketo D gluconate transport via proton symport  reversible  periplasm, no gene assigned.
- 2-Acyl-sn-glycero-3-phosphoethanolamine (n-C12:0) [periplasm] -> 2-Acyl-sn-glycero-3-phosphoethanolamine (n-C12:0) [cytosol]. 2-Acyl-sn-glycero-3-phosphoethanolamine (n-C12:0) transporter via facilitated diffusion (periplasm), no gene assigned.
- 2-Acyl-sn-glycero-3-phosphoethanolamine (n-C14:0) [periplasm] -> 2-Acyl-sn-glycero-3-phosphoethanolamine (n-C14:0) [cytosol]. 2-Acyl-sn-glycero-3-phosphoethanolamine (n-C14:0) transporter via facilitated diffusion (periplasm), no gene assigned.
- 2-Acyl-sn-glycero-3-phosphoethanolamine (n-C14:1) [periplasm] -> 2-Acyl-sn-glycero-3-phosphoethanolamine (n-C14:1) [cytosol]. 2-Acyl-sn-glycero-3-phosphoethanolamine (n-C14:1) transporter via facilitated diffusion (periplasm), no gene assigned.
- 2-Acyl-sn-glycero-3-phosphoethanolamine (n-C16:1) [periplasm] -> 2-Acyl-sn-glycero-3-phosphoethanolamine (n-C16:1) [cytosol]. 2-Acyl-sn-glycero-3-phosphoethanolamine (n-C16:1) transporter via facilitated diffusion (periplasm), no gene assigned.
- 2-Acyl-sn-glycero-3-phosphoethanolamine (n-C18:0) [periplasm] -> 2-Acyl-sn-glycero-3-phosphoethanolamine (n-C18:0) [cytosol]. 2-Acyl-sn-glycero-3-phosphoethanolamine (n-C18:0) transporter via facilitated diffusion (periplasm), no gene assigned.
- 2-Acyl-sn-glycero-3-phosphoethanolamine (n-C18:1) [periplasm] -> 2-Acyl-sn-glycero-3-phosphoethanolamine (n-C18:1) [cytosol]. 2-Acyl-sn-glycero-3-phosphoethanolamine (n-C18:1) transporter via facilitated diffusion (periplasm), no gene assigned.
- 2-Acyl-sn-glycero-3-phosphoglycerol (n-C12:0) [periplasm] -> 2-Acyl-sn-glycero-3-phosphoglycerol (n-C12:0) [cytosol]. 2-Acyl-sn-glycero-3-phosphoglycerol (n-C12:0) transporter via facilitated diffusion (periplasm), no gene assigned.
- 2-Acyl-sn-glycero-3-phosphoglycerol (n-C14:1) [periplasm] -> 2-Acyl-sn-glycero-3-phosphoglycerol (n-C14:1) [cytosol]. 2-Acyl-sn-glycero-3-phosphoglycerol (n-C14:1) transporter via facilitated diffusion (periplasm), no gene assigned.
- 2-Acyl-sn-glycero-3-phosphoglycerol (n-C16:0) [periplasm] -> 2-Acyl-sn-glycero-3-phosphoglycerol (n-C16:0) [cytosol]. 2-Acyl-sn-glycero-3-phosphoglycerol (n-C16:0) transporter via facilitated diffusion (periplasm), no gene assigned.
- 2-Acyl-sn-glycero-3-phosphoglycerol (n-C16:1) [periplasm] -> 2-Acyl-sn-glycero-3-phosphoglycerol (n-C16:1) [cytosol]. 2-Acyl-sn-glycero-3-phosphoglycerol (n-C16:1) transporter via facilitated diffusion (periplasm), no gene assigned.
- 2-Dehydro-D-gluconate [periplasm] + H+ [periplasm] -> 2-Dehydro-D-gluconate [cytosol] + H+ [cytosol]. 2 ketogluconate transporter, no gene assigned.
- D-Glycerate 2-phosphate [periplasm] + Phosphate [cytosol] -> D-Glycerate 2-phosphate [cytosol] + Phosphate [periplasm]. D Glycerate 2 phosphate phosphate antiporter periplasm, encoded by k141_264_7.
- 3-Phospho-D-glycerate [periplasm] + Phosphate [cytosol] -> 3-Phospho-D-glycerate [cytosol] + Phosphate [periplasm]. 3 Phospho D glycerate phosphate antiporter periplasm, encoded by k141_264_7.
- 3,4-Dihydroxybenzoate [periplasm] + H+ [periplasm] -> 3,4-Dihydroxybenzoate [cytosol] + H+ [cytosol]. 3,4DHBZ1t LPAREN pp RPAREN, encoded by k141_2042_1.
- 4-Hydroxyphenylacetate [periplasm] + H+ [periplasm] -> 4-Hydroxyphenylacetate [cytosol] + H+ [cytosol]. 4 hydroxyphenylacetate transport in via proton symport periplasm, no gene assigned.
- 4-Hydroxy-L-threonine [periplasm] + H+ [periplasm] -> 4-Hydroxy-L-threonine [cytosol] + H+ [cytosol]. 4-hydroxy-L-threonine transport, no gene assigned.
- 4 Oxopentanoate [periplasm] + Sodium [periplasm] -> 4 Oxopentanoate [cytosol] + Sodium [cytosol]. 4 Oxopentanoate transport via Na symport, no gene assigned.
- 5-Dehydro-D-gluconate [periplasm] + H+ [periplasm] -> 5-Dehydro-D-gluconate [cytosol] + H+ [cytosol]. 5-Dehydro-D-gluconate transport via proton symport, reversible (periplasm), no gene assigned.
- 5-Methylthio-D-ribose [periplasm] + H+ [periplasm] -> 5-Methylthio-D-ribose [cytosol] + H+ [cytosol]. 5-Methylthio-D-ribose transport via proton symport (periplasm), no gene assigned.
- Acetoacetate [periplasm] + H+ [periplasm] -> Acetoacetate [cytosol] + H+ [cytosol]. Acetoacetate transport via proton symport  (periplasm), no gene assigned.
- Acetaldehyde [periplasm] <-> Acetaldehyde [cytosol]. Acetaldehyde reversible transport (periplasm), spontaneous (no gene).
- N-Acetylneuraminate [periplasm] + H+ [periplasm] -> N-Acetylneuraminate [cytosol] + H+ [cytosol]. N-acetylneuraminate proton symport (periplasm), encoded by k141_2042_1.
- Cis-Aconitate [periplasm] + Sodium [periplasm] -> Cis-Aconitate [cytosol] + Sodium [cytosol]. Citrate transport via sodium symport  periplasm, no gene assigned.
- O-Acetyl-L-serine [cytosol] -> O-Acetyl-L-serine [periplasm]. O-Acetyl-L-serine export via facilitated transport, no gene assigned.
- Acetate [periplasm] + 2 H+ [periplasm] -> Acetate [cytosol] + 2 H+ [cytosol]. Acetate transport in via proton symport, no gene assigned.
- Adenine [periplasm] + H+ [periplasm] -> Adenine [cytosol] + H+ [cytosol]. Adenine transport via proton symport (reversible) (periplasm), encoded by k141_371_33.
- Adenosine [periplasm] + H+ [periplasm] -> Adenosine [cytosol] + H+ [cytosol]. Adenosine transport in via proton symport (periplasm), encoded by k141_1730_34.
- 2-Aminoethylphosphonate [periplasm] + ATP [cytosol] + H2O [cytosol] -> 2-Aminoethylphosphonate [cytosol] + ADP [cytosol] + H+ [cytosol] + Phosphate [cytosol]. AEP transport via ABC system periplasm, no gene assigned.
- ATP [cytosol] + H2O [cytosol] + (2R,4S)-2-methyl-2,3,3,4-tetrahydroxytetrahydrofuran [periplasm] -> ADP [cytosol] + H+ [cytosol] + (2R,4S)-2-methyl-2,3,3,4-tetrahydroxytetrahydrofuran [cytosol] + Phosphate [cytosol]. Autoinducer-2 ABC transporter, encoded by k141_667_72.
- 2-Oxoglutarate [periplasm] + H+ [periplasm] -> 2-Oxoglutarate [cytosol] + H+ [cytosol]. 2-oxoglutarate reversible transport via symport (periplasm), no gene assigned.
- D-Alanyl-D-alanine [periplasm] + ATP [cytosol] + H2O [cytosol] -> ADP [cytosol] + D-Alanyl-D-alanine [cytosol] + H+ [cytosol] + Phosphate [cytosol]. D-alanyl-D-alanine (DalaDala) transport via ABC system (periplasm), encoded by k141_1661_25 or k141_2030_1 or (k141_1661_25 and k141_2030_1).
- L-Alanine [periplasm] + ATP [cytosol] + H2O [cytosol] -> ADP [cytosol] + L-Alanine [cytosol] + H+ [cytosol] + Phosphate [cytosol]. L-alanine transport via ABC system (periplasm), encoded by k141_1481_8 or k141_176_11 or (k141_1481_8 and k141_160_174).
- L-Alanine [periplasm] + H+ [periplasm] -> L-Alanine [cytosol] + H+ [cytosol]. L-alanine transport in via proton symport (periplasm), encoded by k141_666_13.
- L-Alanine [periplasm] + Sodium [periplasm] -> L-Alanine [cytosol] + Sodium [cytosol]. L-alanine transport in via sodium symport (periplasm), encoded by k141_610_84.
- Allantoin [periplasm] + H+ [periplasm] -> Allantoin [cytosol] + H+ [cytosol]. Allantoin transport in via proton symport (periplasm), no gene assigned.
- D-Allose [periplasm] + ATP [cytosol] + H2O [cytosol] -> ADP [cytosol] + D-Allose [cytosol] + H+ [cytosol] + Phosphate [cytosol]. D-allose transport via ABC system (periplasm), encoded by k141_667_72.
- Ampicillin [periplasm] -> Ampicillin [cytosol]. Ampicilin transport  periplasm, no gene assigned.
- L-Arginine [periplasm] + ATP [cytosol] + H2O [cytosol] -> ADP [cytosol] + L-Arginine [cytosol] + H+ [cytosol] + Phosphate [cytosol]. L-arginine transport via ABC system (periplasm) (EC 3.6.3.21), encoded by k141_2054_1 or (k141_1055_1 and k141_1055_2 and k141_1619_107).
- Arsenate [periplasm] + H+ [periplasm] -> Arsenate [cytosol] + H+ [cytosol]. Arsenate reversible transport via symport (periplasm), encoded by k141_1204_16.
- L-Aspartate [periplasm] + ATP [cytosol] + H2O [cytosol] -> ADP [cytosol] + L-Aspartate [cytosol] + H+ [cytosol] + Phosphate [cytosol]. L-aspartate transport via ABC system (periplasm) (EC 3.6.3.21), encoded by k141_1481_6 or k141_1511_88 or k141_2054_1 or (k141_1055_1 and k141_1055_2 and k141_1619_107).
- L-Aspartate [periplasm] <-> L-Aspartate [cytosol]. L-aspartate uptake via facillitated diffusion, encoded by k141_160_235.
- L-Aspartate [periplasm] + Succinate [cytosol] <-> L-Aspartate [cytosol] + Succinate [periplasm]. Succinate:aspartate antiporter (periplasm), encoded by k141_2095_26 or k141_868_8.
- Succinate [periplasm] <-> Succinate [cytosol]. Succinate transport via diffusion in (periplasm), encoded by k141_160_235.
- Fumarate [periplasm] + Succinate [cytosol] <-> Fumarate [cytosol] + Succinate [periplasm]. Succinate:fumarate antiporter (periplasm), encoded by k141_2095_26 or k141_868_8.
- Fumarate [periplasm] <-> Fumarate [cytosol]. Fumarate transport via diffusion in (periplasm), encoded by k141_160_235.
- 3 H+ [periplasm] + Succinate [periplasm] -> 3 H+ [cytosol] + Succinate [cytosol]. Succintate transport via proton symport (3 H) (periplasm), encoded by k141_2095_26.
- L-Malate [periplasm] + Succinate [cytosol] <-> L-Malate [cytosol] + Succinate [periplasm]. Succinate:malate antiporter (periplasm), encoded by k141_2095_26 or k141_868_8.
- Succinate [cytosol] + D-tartrate [periplasm] <-> Succinate [periplasm] + D-tartrate [cytosol]. Succinate:D-tartrate antiporter (periplasm), encoded by k141_2095_26.
- D-tartrate [periplasm] <-> D-tartrate [cytosol]. D Tartrate facilitated transport periplasm, encoded by k141_667_48.
- L-Aspartate [periplasm] + 3 H+ [periplasm] -> L-Aspartate [cytosol] + 3 H+ [cytosol]. L-asparate transport via proton symport (3 H) (periplasm), encoded by k141_2095_26.
- L-Aspartate [periplasm] + H+ [periplasm] -> L-Aspartate [cytosol] + H+ [cytosol]. L-aspartate transport in via proton symport (periplasm), encoded by k141_176_41.
- Beta-Alanine [periplasm] + H+ [periplasm] -> Beta-Alanine [cytosol] + H+ [cytosol]. Beta-alanine transport in via proton symport (periplasm), no gene assigned.
- ATP [cytosol] + H2O [cytosol] + Bicarbonate [periplasm] -> ADP [cytosol] + H+ [cytosol] + Bicarbonate [cytosol] + Phosphate [cytosol]. Bicarbonate transport via ABC system (periplasm), encoded by k141_1103_2.
- Biotin [periplasm] + H+ [periplasm] -> Biotin [cytosol] + H+ [cytosol]. Biotin transport via proton symport (periplasm), no gene assigned.
- ATP [cytosol] + Butanesulfonate [periplasm] + H2O [cytosol] -> ADP [cytosol] + Butanesulfonate [cytosol] + H+ [cytosol] + Phosphate [cytosol]. Butanesulfonate transport via ABC system (periplasm), encoded by k141_1103_2 or k141_161_75 or k141_1661_25 or k141_753_7.
- Benzoate [periplasm] + 2 H+ [periplasm] -> Benzoate [cytosol] + 2 H+ [cytosol]. Benzoate transport in via proton symport  2H, no gene assigned.
- ATP [cytosol] + Calcium [periplasm] + H2O [cytosol] -> ADP [cytosol] + Calcium [cytosol] + H+ [cytosol] + Phosphate [cytosol]. Calcium transport via ABC system (periplasm) (EC 3.6.3.8), encoded by k141_2105_82 or k141_868_32.
- ATP [cytosol] + Cys Gly [periplasm] + H2O [cytosol] -> ADP [cytosol] + Cys Gly [cytosol] + H+ [cytosol] + Phosphate [cytosol]. L-Cysteinylglycine (Cys-Gly) transport via ABC system (periplasm), encoded by k141_1661_25 or k141_2030_1 or (k141_1661_25 and k141_2030_1).
- ATP [cytosol] + Choline [periplasm] + H2O [cytosol] -> ADP [cytosol] + Choline [cytosol] + H+ [cytosol] + Phosphate [cytosol]. Choline transport via ABC system (periplasm), encoded by k141_160_53 or (k141_160_52 and k141_160_53).
- Chloramphenicol [periplasm] -> Chloramphenicol [cytosol]. Chloramphenicol transport via diffusion  periplasm to cytosol, no gene assigned.
- CO2 [periplasm] <-> CO2 [cytosol]. CO2 transporter via diffusion (periplasm), spontaneous (no gene).
- ATP [cytosol] + L-Carnitine [periplasm] + H2O [cytosol] -> ADP [cytosol] + L-Carnitine [cytosol] + H+ [cytosol] + Phosphate [cytosol]. L-carnitine transport via ABC system (periplasm), encoded by k141_160_53 or (k141_160_52 and k141_160_53).
- L-Carnitine [periplasm] + Gamma-butyrobetaine [cytosol] -> L-Carnitine [cytosol] + Gamma-butyrobetaine [periplasm]. Carnitine/butyrobetaine antiporter (periplasm), no gene assigned.
- Cytosine [periplasm] + H+ [periplasm] -> Cytosine [cytosol] + H+ [cytosol]. Cytosine transport in via proton symport (periplasm), no gene assigned.
- ATP [cytosol] + Copper [periplasm] + H2O [cytosol] -> ADP [cytosol] + Copper [cytosol] + H+ [cytosol] + Phosphate [cytosol]. Copper transport via ABC system (periplasm) (EC 3.6.3.4), encoded by k141_160_174 or k141_592_71.
- Cyanate [periplasm] + H+ [periplasm] -> Cyanate [cytosol] + H+ [cytosol]. Cyanate transport via proton symport (periplasm), no gene assigned.
- ATP [cytosol] + D-Cysteine [periplasm] + H2O [cytosol] -> ADP [cytosol] + D-Cysteine [cytosol] + H+ [cytosol] + Phosphate [cytosol]. D-cysteine uptake via ABC system (periplasm), no gene assigned.
- Cytidine [periplasm] + H+ [periplasm] -> Cytidine [cytosol] + H+ [cytosol]. Cytidine transport in via proton symport (periplasm), encoded by k141_1730_34.
- Carbon monoxide [periplasm] <-> Carbon monoxide [cytosol]. Co transport via diffusion (periplasm to cytosol), spontaneous (no gene).
- Deoxyadenosine [periplasm] + H+ [periplasm] -> Deoxyadenosine [cytosol] + H+ [cytosol]. Deoxyadenosine transport in via proton symport (periplasm), encoded by k141_1730_34.
- D-Alanine [periplasm] + H+ [periplasm] -> D-Alanine [cytosol] + H+ [cytosol]. D-alanine transport in via proton symport (periplasm), no gene assigned.
- Meso-2,6-Diaminoheptanedioate [periplasm] + ATP [cytosol] + H2O [cytosol] -> Meso-2,6-Diaminoheptanedioate [cytosol] + ADP [cytosol] + H+ [cytosol] + Phosphate [cytosol]. M-diaminopimelic acid ABC transport (periplasm), no gene assigned.
- Deoxycytidine [periplasm] + H+ [periplasm] -> Deoxycytidine [cytosol] + H+ [cytosol]. Deoxycytidine transport in via proton symport (periplasm), encoded by k141_1730_34.
- 2-Dehydro-3-deoxy-D-gluconate [periplasm] + H+ [periplasm] -> 2-Dehydro-3-deoxy-D-gluconate [cytosol] + H+ [cytosol]. 2-dehydro-3-deoxy-D-gluconate transport via proton symport, reversible (periplasm), no gene assigned.
- Deoxyguanosine [periplasm] + H+ [periplasm] -> Deoxyguanosine [cytosol] + H+ [cytosol]. Deoxyguanosine transport in via proton symport (periplasm), encoded by k141_1730_34.
- Deoxyinosine [periplasm] + H+ [periplasm] -> Deoxyinosine [cytosol] + H+ [cytosol]. Deoxyinosine transport in via proton symport (periplasm), encoded by k141_1730_34.
- Deoxyribose [periplasm] + H+ [periplasm] -> Deoxyribose [cytosol] + H+ [cytosol]. Deoxy D ribose transport via proton symport periplasm, encoded by k141_1603_18.
- H+ [periplasm] + D-Serine [periplasm] -> H+ [cytosol] + D-Serine [cytosol]. D-serine transport in via proton symport (periplasm), no gene assigned.
- Deoxyuridine [periplasm] + H+ [periplasm] -> Deoxyuridine [cytosol] + H+ [cytosol]. Deoxyuridine transport in via proton symport (periplasm), encoded by k141_1730_34.
- 1-deoxy-D-xylulose [periplasm] + H+ [periplasm] -> 1-deoxy-D-xylulose [cytosol] + H+ [cytosol]. 1-deoxy-d-xyluose transport, no gene assigned.
- H+ [periplasm] + D-Lactate [periplasm] -> H+ [cytosol] + D-Lactate [cytosol]. D-lactate transport via proton symport (periplasm), encoded by k141_1103_99.
- ATP [cytosol] + Ethanesulfonate [periplasm] + H2O [cytosol] -> ADP [cytosol] + Ethanesulfonate [cytosol] + H+ [cytosol] + Phosphate [cytosol]. Ethanesulfonate transport via ABC system (periplasm), encoded by k141_1103_2 or k141_161_75 or k141_753_7.
- Ethanol [periplasm] <-> Ethanol [cytosol]. Ethanol reversible transport via diffusion (periplasm), spontaneous (no gene).
- D-Fructose 6-phosphate [periplasm] + 2 Phosphate [cytosol] -> D-Fructose 6-phosphate [cytosol] + 2 Phosphate [periplasm]. Fructose-6-phosphate transport via phosphate antiport (periplasm), encoded by k141_737_1.
- ATP [cytosol] + Coenzyme A [cytosol] + H+ [periplasm] + Isobutyrate [periplasm] -> AMP [cytosol] + H+ [cytosol] + Isobutyryl-CoA [cytosol] + Diphosphate [cytosol]. Fatty-acid--CoA ligase (isobutanoate transport via vectoral Co-A coupling), encoded by k141_264_37.
- ATP [cytosol] + Butyrate (n-C4:0) [periplasm] + Coenzyme A [cytosol] + H+ [periplasm] -> AMP [cytosol] + Butanoyl-CoA [cytosol] + H+ [cytosol] + Diphosphate [cytosol]. Fatty-acid--CoA ligase (butanoate transport via vectoral Co-A coupling), encoded by k141_264_37.
- 3-Methylbutanoic acid [periplasm] + ATP [cytosol] + Coenzyme A [cytosol] + H+ [periplasm] -> AMP [cytosol] + H+ [cytosol] + Isovaleryl-CoA [cytosol] + Diphosphate [cytosol]. Fatty-acid--CoA ligase (isovalerate transport via vectoral Co-A coupling), encoded by k141_264_37.
- ATP [cytosol] + Coenzyme A [cytosol] + H+ [periplasm] + Pentanoate [periplasm] -> AMP [cytosol] + H+ [cytosol] + Diphosphate [cytosol] + Pentanoyl-CoA [cytosol]. Fatty-acid--CoA ligase (pentanoate / valerate transport via vectoral Co-A coupling), encoded by k141_264_37 or k141_616_21 or k141_753_59.
- Flavin adenine dinucleotide oxidized [cytosol] -> Flavin adenine dinucleotide oxidized [periplasm]. FAD transporter, periplasm, encoded by k141_1745_130.
- Formaldehyde [periplasm] <-> Formaldehyde [cytosol]. Formaldehyde transport via diffusion (periplasm), spontaneous (no gene).
- Iron (Fe3+) [periplasm] + GTP [cytosol] + H2O [cytosol] -> Iron (Fe3+) [cytosol] + GDP [cytosol] + H+ [cytosol] + Phosphate [cytosol]. Iron (III) transport via ABC system (GTP) (periplasm), encoded by k141_1905_10.
- ATP [cytosol] + Enterochelin [cytosol] + H2O [cytosol] -> ADP [cytosol] + Enterochelin [periplasm] + H+ [cytosol] + Phosphate [cytosol]. Enterochelin transport2 via ABC system periplasm, encoded by k141_756_48.
- FMN C17H19N4O9P [cytosol] -> FMN C17H19N4O9P [periplasm]. FMN transporter, periplasm, encoded by k141_1745_130.
- Fructoselysine [periplasm] + H+ [periplasm] -> Fructoselysine [cytosol] + H+ [cytosol]. Fructoselysine transport via proton symport (periplasm), no gene assigned.
- D-Fructuronate [periplasm] + H+ [periplasm] -> D-Fructuronate [cytosol] + H+ [cytosol]. D-fructuronate transport via proton symport, reversible (periplasm), no gene assigned.
- L-Fucose [periplasm] + H+ [periplasm] -> L-Fucose [cytosol] + H+ [cytosol]. L-fucose transport via proton symport (periplasm), encoded by k141_58_128.
- Fumarate [periplasm] + 3 H+ [periplasm] -> Fumarate [cytosol] + 3 H+ [cytosol]. Fumarate transport via proton symport (3 H) (periplasm), encoded by k141_2095_26 or k141_868_8.
- D-Glucose 6-phosphate [periplasm] + 2 Phosphate [cytosol] -> D-Glucose 6-phosphate [cytosol] + 2 Phosphate [periplasm]. Glucose-6-phosphate transport via phosphate antiport (periplasm), encoded by k141_737_1.
- L-Galactonate [periplasm] + H+ [periplasm] -> L-Galactonate [cytosol] + H+ [cytosol]. L-galactonate transport via proton symport (periplasm), encoded by k141_91_18.
- D-Galactonate [periplasm] + H+ [periplasm] -> D-Galactonate [cytosol] + H+ [cytosol]. D-galactonate transport via proton symport (periplasm), no gene assigned.
- D-Galactarate [periplasm] + H+ [periplasm] -> D-Galactarate [cytosol] + H+ [cytosol]. D-galactarte transport via proton symport, reversible (periplasm), encoded by k141_1103_83 or k141_264_7 or k141_91_18.
- D-Galacturonate [periplasm] + H+ [periplasm] -> D-Galacturonate [cytosol] + H+ [cytosol]. D-galacturonate transport via proton symport, reversible (periplasm), encoded by k141_161_53 or k141_1777_2 or k141_91_18.
- ATP [cytosol] + D-Galactose [periplasm] + H2O [cytosol] -> ADP [cytosol] + D-Galactose [cytosol] + H+ [cytosol] + Phosphate [cytosol]. D-galactose transport via ABC system (periplasm) (EC 3.6.3.17), encoded by k141_161_75 or k141_667_72.
- D-Galactose [periplasm] + H+ [periplasm] -> D-Galactose [cytosol] + H+ [cytosol]. D-galactose transport in via proton symport (periplasm), encoded by k141_1891_1.
- D-Glucosamine 6-phosphate [periplasm] + 2 Phosphate [cytosol] -> D-Glucosamine 6-phosphate [cytosol] + 2 Phosphate [periplasm]. D-Glucosamine 6-phosphate transport via phosphate antiport (periplasm), encoded by k141_737_1.
- D-Glucarate [periplasm] + H+ [periplasm] -> D-Glucarate [cytosol] + H+ [cytosol]. D-glucarate transport via proton symport, reversible (periplasm), encoded by k141_1103_83 or k141_264_7 or k141_91_18.
- D-Glucuronate [periplasm] + H+ [periplasm] -> D-Glucuronate [cytosol] + H+ [cytosol]. D-glucuronate transport via proton symport, reversible (periplasm), encoded by k141_161_53 or k141_1777_2 or k141_91_18.
- D-Glucose [periplasm] + H+ [periplasm] -> D-Glucose [cytosol] + H+ [cytosol]. D-glucose transport in via proton symport (periplasm), encoded by k141_1747_31 or k141_1891_1.
- ATP [cytosol] + L-Glutamine [periplasm] + H2O [cytosol] -> ADP [cytosol] + L-Glutamine [cytosol] + H+ [cytosol] + Phosphate [cytosol]. L-glutamine transport via ABC system (periplasm) (EC 3.6.3.21), encoded by k141_2054_1 or k141_58_170.
- 4-Aminobutanoate [cytosol] + L-Glutamate [periplasm] <-> 4-Aminobutanoate [periplasm] + L-Glutamate [cytosol]. 4-aminobutyrate/glutamate antiport (periplasm), encoded by k141_1981_5.
- ATP [cytosol] + L-Glutamate [periplasm] + H2O [cytosol] -> ADP [cytosol] + L-Glutamate [cytosol] + H+ [cytosol] + Phosphate [cytosol]. L-glutamate transport via ABC system (periplasm) (EC 3.6.3.21), encoded by k141_1481_6 or k141_1511_88 or k141_2054_1 or (k141_1055_1 and k141_1055_2 and k141_1619_107).
- L-Glutamate [periplasm] + H+ [periplasm] -> L-Glutamate [cytosol] + H+ [cytosol]. L-glutamate transport via proton symport, reversible (periplasm), encoded by k141_176_41.
- D-Glyceraldehyde [periplasm] <-> D-Glyceraldehyde [cytosol]. Glyceraldehyde facilitated diffusion (periplasm), encoded by k141_264_26.
- Glycerol 3-phosphate [periplasm] + Phosphate [cytosol] -> Glycerol 3-phosphate [cytosol] + Phosphate [periplasm]. Glycerol-3-phosphate : phosphate antiporter (periplasm), encoded by k141_1307_23.
- (R)-Glycerate [periplasm] + H+ [periplasm] -> (R)-Glycerate [cytosol] + H+ [cytosol]. D-glycerate transport via proton symport, reversible (periplasm), encoded by k141_1103_83 or k141_264_7.
- Glycolate [periplasm] + H+ [periplasm] -> Glycolate [cytosol] + H+ [cytosol]. Glycolate transport via proton symport, reversible (periplasm), encoded by k141_1103_99.
- Glycerol [cytosol] <-> Glycerol [periplasm]. Glycerol transport via channel (periplasm), encoded by k141_264_26 (can also be spontaneous).
- ATP [cytosol] + Reduced glutathione [cytosol] + H2O [cytosol] -> ADP [cytosol] + Reduced glutathione [periplasm] + H+ [cytosol] + Phosphate [cytosol]. Glutathione export via ABC system (cytoplasm to periplasm), encoded by k141_1619_59 or k141_756_48 or (k141_1619_59 and k141_756_48).
- Guanine [periplasm] + H+ [periplasm] -> Guanine [cytosol] + H+ [cytosol]. Guanine transport in via proton symport (periplasm), encoded by k141_371_33.
- Guanine [periplasm] <-> Guanine [cytosol]. Guanine transport via diffusion (periplasm), encoded by k141_371_33.
- H2O [periplasm] <-> H2O [cytosol]. H2O transport via diffusion (periplasm), encoded by k141_264_26 (can also be spontaneous).
- Hydrogen sulfide [cytosol] -> Hydrogen sulfide [periplasm]. H2s transport (periplasm), spontaneous (no gene).
- Hydrogen [periplasm] <-> Hydrogen [cytosol]. Hydrogen transport diffusion (periplasm), encoded by (k141_2003_11 and k141_2003_9) (can also be spontaneous).
- 3-hydroxycinnamic acid [periplasm] + H+ [periplasm] -> 3-hydroxycinnamic acid [cytosol] + H+ [cytosol]. 3-hydroxycinnamic acid transport via proton symport, reversible (periplasm), encoded by k141_2013_2.
- ATP [cytosol] + H2O [cytosol] + L-Histidine [periplasm] -> ADP [cytosol] + H+ [cytosol] + L-Histidine [cytosol] + Phosphate [cytosol]. L-histidine transport via ABC system (periplasm) (EC 3.6.3.21), encoded by k141_176_11 or k141_2054_1 or (k141_1055_1 and k141_1055_2 and k141_1619_107).
- 3-(3-hydroxy-phenyl)propionate [periplasm] + H+ [periplasm] -> 3-(3-hydroxy-phenyl)propionate [cytosol] + H+ [cytosol]. 3-(3-hydroxyphenyl)propionate transport via proton symport, reversible (periplasm), encoded by k141_2013_2.
- H+ [periplasm] + Isocitrate [periplasm] -> H+ [cytosol] + Isocitrate [cytosol]. Isocitrate transport in via proton symport, no gene assigned.
- H+ [periplasm] + L-Idonate [periplasm] -> H+ [cytosol] + L-Idonate [cytosol]. L-idonate transport via proton symport, reversible (periplasm) (EC 3.6.3), no gene assigned.
- ATP [cytosol] + H2O [cytosol] + L-Isoleucine [periplasm] -> ADP [cytosol] + H+ [cytosol] + L-Isoleucine [cytosol] + Phosphate [cytosol]. L-isoleucine transport via ABC system (periplasm), encoded by k141_1481_8 or (k141_1481_8 and k141_160_174) or (k141_1481_8 and k141_176_11) or (k141_1055_1 and k141_1055_2 and k141_1619_107).
- H+ [periplasm] + Indole [periplasm] -> H+ [cytosol] + Indole [cytosol]. Indole transport via proton symport, irreversible (periplasm), encoded by k141_160_58 or (k141_160_58 and k141_1661_16) or (k141_160_58 and k141_1949_6).
- ATP [cytosol] + H2O [cytosol] + Isethionic acid [periplasm] -> ADP [cytosol] + H+ [cytosol] + Isethionic acid [cytosol] + Phosphate [cytosol]. Isethionate transport via ABC system (periplasm), encoded by k141_1103_2 or k141_161_75 or k141_1661_25 or k141_753_7.
- L-alanine-D-glutamate [periplasm] + H+ [periplasm] -> L-alanine-D-glutamate [cytosol] + H+ [cytosol]. L-alanyl-D-glutamate transport in via proton symport (periplasm), encoded by k141_666_13.
- L-alanine-L-glutamate [periplasm] + H+ [periplasm] -> L-alanine-L-glutamate [cytosol] + H+ [cytosol]. L-alanyl-L-glutamate transport in via proton symport (periplasm), encoded by k141_666_13.
- H+ [periplasm] + Lactose [cytosol] -> H+ [cytosol] + Lactose [periplasm]. Lactose transport via proton aniport (periplasm), encoded by k141_2105_50.
- L-Cysteate [periplasm] + ATP [cytosol] + H2O [cytosol] -> L-Cysteate [cytosol] + ADP [cytosol] + H+ [cytosol] + Phosphate [cytosol]. L-cysteate transport via ABC system (periplasm), encoded by k141_1103_2.
- ATP [cytosol] + H2O [cytosol] + L-Leucine [periplasm] -> ADP [cytosol] + H+ [cytosol] + L-Leucine [cytosol] + Phosphate [cytosol]. L-leucine transport via ABC system (periplasm), encoded by k141_1481_8 or k141_176_11 or (k141_1481_8 and k141_160_174) or (k141_1481_8 and k141_176_11) or (k141_1055_1 and k141_1055_2 and k141_1619_107).
- H+ [periplasm] + Lipoate [periplasm] -> H+ [cytosol] + Lipoate [cytosol]. Lipoate transport via proton symport (periplasm), no gene assigned.
- H+ [periplasm] + L-Lyxose [periplasm] -> H+ [cytosol] + L-Lyxose [cytosol]. L-Lyxose transport via proton symport (periplasm), encoded by k141_753_48.
- H+ [periplasm] + L-Lactate [periplasm] -> H+ [cytosol] + L-Lactate [cytosol]. L-lactate reversible transport via proton symport (periplasm), encoded by k141_1103_99.
- 2 H+ [periplasm] + D-Malate [periplasm] -> 2 H+ [cytosol] + D-Malate [cytosol]. D-Malate transport via proton symport (2 H) (periplasm), no gene assigned.
- ATP [cytosol] + H2O [cytosol] + Maltohexaose [periplasm] -> ADP [cytosol] + H+ [cytosol] + Maltohexaose [cytosol] + Phosphate [cytosol]. Maltohexaose transport via ABC system (periplasm), encoded by k141_1103_69 or k141_753_7.
- ATP [cytosol] + H2O [cytosol] + Maltose [periplasm] -> ADP [cytosol] + H+ [cytosol] + Maltose [cytosol] + Phosphate [cytosol]. Maltose transport via ABC system (periplasm) (EC 3.6.3.19), encoded by k141_1103_69 or k141_753_7.
- 3 H+ [periplasm] + L-Malate [periplasm] -> 3 H+ [cytosol] + L-Malate [cytosol]. Malate transport via proton symport (3 H) (periplasm), encoded by k141_2095_26.
- D-Mannose 6-phosphate [periplasm] + 2 Phosphate [cytosol] -> D-Mannose 6-phosphate [cytosol] + 2 Phosphate [periplasm]. Mannose-6-phosphate transport via phosphate antiport (periplasm), encoded by k141_737_1.
- Methanol [periplasm] <-> Methanol [cytosol]. Methanol reversible transport via diffusion (periplasm), spontaneous (no gene).
- ATP [cytosol] + H2O [cytosol] + D-Methionine [periplasm] -> ADP [cytosol] + H+ [cytosol] + D-Methionine [cytosol] + Phosphate [cytosol]. D-methionine transport via ABC system (periplasm), encoded by k141_1619_107 or k141_1729_14 or (k141_1603_27 and k141_1729_14) or (k141_1603_27 and k141_1731_19).
- H+ [periplasm] + 1-O-methyl-Beta-D-glucuronate [periplasm] -> H+ [cytosol] + 1-O-methyl-Beta-D-glucuronate [cytosol]. 1-O-methyl-Beta-D-glucuronate transport via proton symport (periplasm), encoded by k141_195_148.
- ATP [cytosol] + H2O [cytosol] + L-Methionine Sulfoxide [periplasm] -> ADP [cytosol] + H+ [cytosol] + L-Methionine Sulfoxide [cytosol] + Phosphate [cytosol]. L-methionine S-oxide transport via ABC system (periplasm), no gene assigned.
- ATP [cytosol] + H2O [cytosol] + L-methionine-R-sulfoxide [periplasm] -> ADP [cytosol] + H+ [cytosol] + L-methionine-R-sulfoxide [cytosol] + Phosphate [cytosol]. L-methionine R-oxide transport via ABC system (periplasm), no gene assigned.